A KEGG organism pathway
Organism: Lactobacillus delbrueckii subsp. bulgaricus ATCC BAA-365 (Prokaryotes > Bacteria > Bacilli > Lactobacillus)
The steps and any description are KEGG's general ones. This genome's genes are matched to them by orthology.

Reaction sequence 1:
1) L-Aspartate <=> 4-Phospho-L-aspartate. ATP + L-Aspartate <=> ADP + 4-Phospho-L-aspartate (R00480, EC 2.7.2.4). Catalysed by aspartate kinase: LBUL_1258.
2) 4-Phospho-L-aspartate <=> L-Aspartate 4-semialdehyde. L-Aspartate 4-semialdehyde + Orthophosphate + NADP+ <=> 4-Phospho-L-aspartate + NADPH + H+ (R02291, EC 1.2.1.11). Catalysed by aspartate-semialdehyde dehydrogenase: LBUL_1257.
3) L-Aspartate 4-semialdehyde <=> L-Homoserine. L-Homoserine + NAD+ <=> L-Aspartate 4-semialdehyde + NADH + H+ (R01773, EC 1.1.1.3). Catalysed by homoserine dehydrogenase: LBUL_1259. Alternatively: L-Homoserine + NADP+ <=> L-Aspartate 4-semialdehyde + NADPH + H+ (R01775, EC 1.1.1.3). Catalysed by homoserine dehydrogenase: LBUL_1259.
4) L-Homoserine <=> O-Phospho-L-homoserine. ATP + L-Homoserine <=> ADP + O-Phospho-L-homoserine (R01771, EC 2.7.1.39). Catalysed by homoserine kinase: LBUL_1630.
5) O-Phospho-L-homoserine <=> L-Threonine. O-Phospho-L-homoserine + H2O <=> L-Threonine + Orthophosphate (R01466, EC 4.2.3.1). Catalysed by threonine synthase: LBUL_1631.

Reaction sequence 2:
1) D-Glucose 1-phosphate <=> dTDP-glucose. dTTP + D-Glucose 1-phosphate <=> Diphosphate + dTDP-glucose (R02328, EC 2.7.7.24). Catalysed by glucose-1-phosphate thymidylyltransferase: LBUL_1570.
2) dTDP-glucose <=> dTDP-4-oxo-6-deoxy-D-glucose. dTDP-glucose <=> dTDP-4-oxo-6-deoxy-D-glucose + H2O (R06513, EC 4.2.1.46). Catalysed by dTDP-glucose 4,6-dehydratase: LBUL_1838.
3) dTDP-4-oxo-6-deoxy-D-glucose <=> dTDP-4-dehydro-beta-L-rhamnose (R06514, EC 5.1.3.13). Catalysed by dTDP-4-dehydrorhamnose 3,5-epimerase: LBUL_1836.
4) dTDP-4-dehydro-beta-L-rhamnose <=> dTDP-L-rhamnose. dTDP-L-rhamnose + NADP+ <=> dTDP-4-dehydro-beta-L-rhamnose + NADPH + H+ (R02777, EC 1.1.1.133). Catalysed by dTDP-4-dehydrorhamnose reductase: LBUL_1835.

Reaction sequence 3:
1) Dimethylallyl diphosphate + Isopentenyl diphosphate <=> Geranyl diphosphate. Dimethylallyl diphosphate + Isopentenyl diphosphate <=> Diphosphate + Geranyl diphosphate (R01658, EC 2.5.1.1). Catalysed by geranylgeranyl diphosphate synthase, type II: LBUL_1317.
2) Geranyl diphosphate + Isopentenyl diphosphate <=> trans,trans-Farnesyl diphosphate. Geranyl diphosphate + Isopentenyl diphosphate <=> Diphosphate + trans,trans-Farnesyl diphosphate (R02003, EC 2.5.1.10). Catalysed by geranylgeranyl diphosphate synthase, type II: LBUL_1317.
3) trans,trans-Farnesyl diphosphate + Isopentenyl diphosphate <=> Geranylgeranyl diphosphate. trans,trans-Farnesyl diphosphate + Isopentenyl diphosphate <=> Diphosphate + Geranylgeranyl diphosphate (R02061, EC 2.5.1.29). Catalysed by geranylgeranyl diphosphate synthase, type II: LBUL_1317.

Reaction sequence 4:
1) L-Serine <=> O-Acetyl-L-serine. L-Serine + Acetyl-CoA <=> O-Acetyl-L-serine + CoA (R00586, EC 2.3.1.30). Catalysed by serine O-acetyltransferase: LBUL_0089, LBUL_1353.
2) O-Acetyl-L-serine + Hydrogen sulfide <=> L-Cysteine. O-Acetyl-L-serine + Hydrogen sulfide <=> L-Cysteine + Acetate (R00897, EC 2.5.1.47). Catalysed by cysteine synthase: LBUL_1235, LBUL_1354.

Reaction sequence 5 (genes listed for only part of it):
1) Acetyl-CoA <=> Acetoacetyl-CoA. 2 Acetyl-CoA <=> CoA + Acetoacetyl-CoA (R00238, EC 2.3.1.9). Catalysed by acetyl-CoA C-acetyltransferase: LBUL_0804.
2) Acetoacetyl-CoA + Acetyl-CoA <=> (S)-3-Hydroxy-3-methylglutaryl-CoA. (S)-3-Hydroxy-3-methylglutaryl-CoA + CoA <=> Acetyl-CoA + H2O + Acetoacetyl-CoA (R01978, EC 2.3.3.10). Catalysed by hydroxymethylglutaryl-CoA synthase: LBUL_0806.
3) (S)-3-Hydroxy-3-methylglutaryl-CoA <=> (R)-Mevalonate. Reaction R02082. No gene is listed for this step.
4) (R)-Mevalonate <=> (R)-5-Phosphomevalonate. ATP + (R)-Mevalonate <=> ADP + (R)-5-Phosphomevalonate (R02245, EC 2.7.1.36). Catalysed by mevalonate kinase: LBUL_0906.
5) (R)-5-Phosphomevalonate <=> (R)-5-Diphosphomevalonate. ATP + (R)-5-Phosphomevalonate <=> ADP + (R)-5-Diphosphomevalonate (R03245, EC 2.7.4.2). Catalysed by phosphomevalonate kinase: LBUL_0904.
6) (R)-5-Diphosphomevalonate <=> Isopentenyl diphosphate. ATP + (R)-5-Diphosphomevalonate <=> ADP + Orthophosphate + Isopentenyl diphosphate + CO2 (R01121, EC 4.1.1.33). Catalysed by diphosphomevalonate decarboxylase: LBUL_0905.
7) Isopentenyl diphosphate <=> Dimethylallyl diphosphate (R01123, EC 5.3.3.2). Catalysed by isopentenyl-diphosphate Delta-isomerase: LBUL_0903.

Further reactions:
  (S)-3-Hydroxy-3-methylglutaryl-CoA <=> (R)-Mevalonate. (R)-Mevalonate + CoA + 2 NAD+ <=> (S)-3-Hydroxy-3-methylglutaryl-CoA + 2 NADH + 2 H+ (R02081, EC 1.1.1.88). Catalysed by hydroxymethylglutaryl-CoA reductase: LBUL_0805.
  3-Methyl-2-oxobutanoic acid <=> L-Valine. L-Valine + 2-Oxoglutarate <=> 3-Methyl-2-oxobutanoic acid + L-Glutamate (R01214, EC 2.6.1.42). Catalysed by branched-chain amino acid aminotransferase: LBUL_1219.
  (S)-3-Methyl-2-oxopentanoic acid <=> L-Isoleucine. L-Isoleucine + 2-Oxoglutarate <=> (S)-3-Methyl-2-oxopentanoic acid + L-Glutamate (R02199, EC 2.6.1.42). Catalysed by branched-chain amino acid aminotransferase: LBUL_1219.
  2-Phosphoglycolate <=> Glycolate. 2-Phosphoglycolate + H2O <=> Glycolate + Orthophosphate (R01334, EC 3.1.3.18). Catalysed by phosphoglycolate phosphatase: LBUL_1077.
  Glyoxylate + L-Glutamate <=> 2-Oxoglutarate + Glycine. Glycine + 2-Oxoglutarate <=> Glyoxylate + L-Glutamate (R00372, EC 2.6.1.-). Catalysed by 2-aminoadipate transaminase: LBUL_0737.
  Riboflavin <=> FMN. ATP + Riboflavin <=> ADP + FMN (R00549, EC 2.7.1.26). Catalysed by riboflavin kinase / FMN adenylyltransferase: LBUL_1230.
  FMN <=> FAD. ATP + FMN <=> Diphosphate + FAD (R00161, EC 2.7.7.2). Catalysed by riboflavin kinase / FMN adenylyltransferase: LBUL_1230.
  D-Fructose 6-phosphate <=> D-Mannose 6-phosphate. D-Mannose 6-phosphate <=> D-Fructose 6-phosphate (R00772, EC 5.3.1.8). Catalysed by mannose-6-phosphate isomerase: LBUL_0050.
  Anthraniloyl-CoA <=> 2-Methylquinolin-4-ol. Anthraniloyl-CoA + 2 Malonyl-CoA <=> 2-Methylquinolin-4-ol + 3 CO2 + 3 CoA (R12049, EC 2.3.1.-). Catalysed by acyl carrier protein: LBUL_0819, LBUL_1294.
  L-Methionine <=> S-Adenosyl-L-methionine. Orthophosphate + Diphosphate + S-Adenosyl-L-methionine <=> ATP + L-Methionine + H2O (R00177, EC 2.5.1.6). Catalysed by S-adenosylmethionine synthetase: LBUL_1455.
  meso-2,6-Diaminoheptanedioate <=> L-Lysine. meso-2,6-Diaminoheptanedioate <=> L-Lysine + CO2 (R00451, EC 4.1.1.20). Catalysed by diaminopimelate decarboxylase: LBUL_1181.
  Shikimate <=> Shikimate 3-phosphate. ATP + Shikimate <=> ADP + Shikimate 3-phosphate (R02412, EC 2.7.1.71). Catalysed by shikimate kinase: LBUL_1426.
  Ammonia <=> L-Glutamine. ATP + L-Glutamate + Ammonia <=> ADP + Orthophosphate + L-Glutamine (R00253, EC 6.3.1.2). Catalysed by glutamine synthetase: LBUL_1368.
  L-Glutamine <=> Carbamoyl phosphate. 2 ATP + L-Glutamine + HCO3- + H2O <=> 2 ADP + Orthophosphate + L-Glutamate + Carbamoyl phosphate (R00575, EC 6.3.5.5). Catalysed by carbamoyl-phosphate synthase large subunit: LBUL_0932, LBUL_1950; carbamoyl-phosphate synthase small subunit: LBUL_0931, LBUL_0975, LBUL_1034, LBUL_1951.
  Chorismate <=> Prephenate (R01715, EC 5.4.99.5). Catalysed by chorismate mutase: LBUL_1260.
  trans,trans-Farnesyl diphosphate <=> di-trans,poly-cis-Undecaprenyl diphosphate. trans,trans-Farnesyl diphosphate + 8 Isopentenyl diphosphate <=> di-trans,poly-cis-Undecaprenyl diphosphate + 8 Diphosphate (R06447, EC 2.5.1.31). Catalysed by undecaprenyl diphosphate synthase: LBUL_1250.
  Acyl-carrier protein + Malonyl-CoA <=> Malonyl-[acyl-carrier protein]. Malonyl-CoA + Acyl-carrier protein <=> CoA + Malonyl-[acyl-carrier protein] (R01626, EC 2.3.1.39). Catalysed by [acyl-carrier-protein] S-malonyltransferase: LBUL_0820.
  Acetyl-CoA <=> Malonyl-CoA. ATP + Acetyl-CoA + HCO3- <=> ADP + Orthophosphate + Malonyl-CoA (R00742, EC 6.4.1.2). Catalysed by acetyl-CoA carboxylase, biotin carboxylase subunit: LBUL_0825; acetyl-CoA carboxylase carboxyl transferase subunit alpha: LBUL_0827; acetyl-CoA carboxylase carboxyl transferase subunit beta: LBUL_0826; acetyl-CoA carboxylase biotin carboxyl carrier protein: LBUL_0823.
  Malonyl-CoA <=> Dodecanoyl-[acyl-carrier protein]. Malonyl-CoA + Acetyl-CoA <=> Dodecanoyl-[acyl-carrier protein] (R11671). Catalysed by 3-oxoacyl-[acyl-carrier protein] reductase: LBUL_0532, LBUL_0821; enoyl-[acyl-carrier protein] reductase I: LBUL_0828; [acyl-carrier-protein] S-malonyltransferase: LBUL_0820.
  Pyruvate <=> Phosphoenolpyruvate. ATP + Pyruvate <=> ADP + Phosphoenolpyruvate (R00200, EC 2.7.1.40). Catalysed by pyruvate kinase: LBUL_0762.
  Dimethylallyl diphosphate <=> tRNA containing 6-isopentenyladenosine. Dimethylallyl diphosphate + tRNA adenine <=> Diphosphate + tRNA containing 6-isopentenyladenosine (R01122, EC 2.5.1.75). Catalysed by tRNA dimethylallyltransferase: LBUL_1371.
  3-Phospho-D-glycerate <=> 3-Phospho-D-glyceroyl phosphate. ATP + 3-Phospho-D-glycerate <=> ADP + 3-Phospho-D-glyceroyl phosphate (R01512, EC 2.7.2.3). Catalysed by phosphoglycerate kinase: LBUL_0568.
  L-Cystathionine <=> L-Homocysteine. L-Cystathionine + H2O <=> L-Homocysteine + Ammonia + Pyruvate (R01286, EC 4.4.1.13). Catalysed by cysteine-S-conjugate beta-lyase: LBUL_1236; cysteine-S-conjugate beta-lyase: LBUL_1103.
  2-Oxo-5-methylthiopentanoic acid <=> Homomethionine. 2-Oxo-5-methylthiopentanoic acid + L-Amino acid <=> Homomethionine + 2-Oxo acid (R08622, EC 2.6.1.-). Catalysed by branched-chain amino acid aminotransferase: LBUL_1219.
  L-Homocysteine <=> L-Methionine. 5-Methyltetrahydropteroyltri-L-glutamate + L-Homocysteine <=> Tetrahydropteroyltri-L-glutamate + L-Methionine (R04405, EC 2.1.1.14). Catalysed by 5-methyltetrahydropteroyltriglutamate--homocysteine methyltransferase: LBUL_1232.
  L-Homocysteine <=> L-Methionine. S-Methyl-L-methionine + L-Homocysteine <=> 2 L-Methionine (R11063, EC 2.1.1.10). Catalysed by homocysteine S-methyltransferase: LBUL_0268.
  D-Glycerate <=> 2-Phospho-D-glycerate. D-Glycerate + ATP <=> 2-Phospho-D-glycerate + ADP (R08572, EC 2.7.1.165). Catalysed by glycerate 2-kinase: LBUL_0949.
  2-Phospho-D-glycerate <=> Phosphoenolpyruvate. 2-Phospho-D-glycerate <=> Phosphoenolpyruvate + H2O (R00658, EC 4.2.1.11). Catalysed by enolase 1/2/3: LBUL_1209.
  2-Phospho-D-glycerate <=> 3-Phospho-D-glycerate (R01518, EC 5.4.2.11). Catalysed by 2,3-bisphosphoglycerate-dependent phosphoglycerate mutase: LBUL_0203, LBUL_1608.
  Ammonia <=> L-Glutamine. L-Glutamine + H2O <=> L-Glutamate + Ammonia (R00256, EC 3.5.1.2, 6.3.5.5). Catalysed by carbamoyl-phosphate synthase large subunit: LBUL_0932, LBUL_1950; carbamoyl-phosphate synthase small subunit: LBUL_0931, LBUL_0975, LBUL_1034, LBUL_1951; phosphoribosylformylglycinamidine synthase subunit PurQ / glutaminase: LBUL_1336.
  ATP + Glycerol <=> ADP + sn-Glycerol 3-phosphate (R00847, EC 2.7.1.30). Catalysed by glycerol kinase: LBUL_1941.
  Phosphatidate <=> CDP-diacylglycerol. CTP + Phosphatidate <=> Diphosphate + CDP-diacylglycerol (R01799, EC 2.7.7.41). Catalysed by phosphatidate cytidylyltransferase: LBUL_1249.
  Phosphatidate <=> 1-Acyl-sn-glycerol 3-phosphate. Phosphatidate + CoA <=> 1-Acyl-sn-glycerol 3-phosphate + Acyl-CoA (R02241, EC 2.3.1.51). Catalysed by 1-acyl-sn-glycerol-3-phosphate acyltransferase: LBUL_1256.
  1,2-Diacyl-sn-glycerol <=> Phosphatidate. ATP + 1,2-Diacyl-sn-glycerol <=> ADP + Phosphatidate (R02240, EC 2.7.1.107). Catalysed by diacylglycerol kinase (ATP): LBUL_0419.
  L-Ornithine <=> Putrescine. L-Ornithine <=> Putrescine + CO2 (R00670, EC 4.1.1.17). Catalysed by ornithine decarboxylase: LBUL_0489, LBUL_1645.
  sn-Glycerol 3-phosphate <=> Glycerone phosphate. sn-Glycerol 3-phosphate + NAD+ <=> Glycerone phosphate + NADH + H+ (R00842, EC 1.1.1.94). Catalysed by glycerol-3-phosphate dehydrogenase (NAD(P)+): LBUL_0547, LBUL_1823.
  sn-Glycerol 3-phosphate <=> Glycerone phosphate. sn-Glycerol 3-phosphate + NADP+ <=> Glycerone phosphate + NADPH + H+ (R00844, EC 1.1.1.94). Catalysed by glycerol-3-phosphate dehydrogenase (NAD(P)+): LBUL_0547, LBUL_1823.
  sn-Glycerol 3-phosphate <=> 1-Acyl-sn-glycerol 3-phosphate. Acyl phosphate + sn-Glycerol 3-phosphate <=> 1-Acyl-sn-glycerol 3-phosphate + Orthophosphate (R12241, EC 2.3.1.275). Catalysed by acyl phosphate:glycerol-3-phosphate acyltransferase: LBUL_0205, LBUL_0899.
  D-Ribulose 5-phosphate <=> D-Xylulose 5-phosphate (R01529, EC 5.1.3.1). Catalysed by ribulose-phosphate 3-epimerase: LBUL_0471.
  D-Fructose 6-phosphate <=> D-Fructose 1,6-bisphosphate. ATP + D-Fructose 6-phosphate <=> ADP + D-Fructose 1,6-bisphosphate (R00756, EC 2.7.1.11). Catalysed by 6-phosphofructokinase 1: LBUL_0761; ATP-dependent phosphofructokinase / diphosphate-dependent phosphofructokinase: LBUL_1642.
  D-Fructose 1,6-bisphosphate <=> Glycerone phosphate + D-Glyceraldehyde 3-phosphate (R01068, EC 4.1.2.13). Catalysed by fructose-bisphosphate aldolase, class II: LBUL_1433.
  D-Glyceraldehyde 3-phosphate <=> Glycerone phosphate (R01015, EC 5.3.1.1). Catalysed by triosephosphate isomerase (TIM): LBUL_0569.
  D-Glyceraldehyde 3-phosphate <=> 3-Phospho-D-glyceroyl phosphate. D-Glyceraldehyde 3-phosphate + Orthophosphate + NAD+ <=> 3-Phospho-D-glyceroyl phosphate + NADH + H+ (R01061, EC 1.2.1.12). Catalysed by glyceraldehyde 3-phosphate dehydrogenase (phosphorylating): LBUL_0567.
  D-Ribose 5-phosphate <=> 5-Phospho-alpha-D-ribose 1-diphosphate. ATP + D-Ribose 5-phosphate <=> AMP + 5-Phospho-alpha-D-ribose 1-diphosphate (R01049, EC 2.7.6.1). Catalysed by ribose-phosphate pyrophosphokinase: LBUL_0156, LBUL_0305.
  D-Ribose 5-phosphate <=> D-Ribulose 5-phosphate (R01056, EC 5.3.1.6). Catalysed by ribose 5-phosphate isomerase A: LBUL_0472.
  D-Fructose 6-phosphate <=> D-Fructose 1,6-bisphosphate. Diphosphate + D-Fructose 6-phosphate <=> Orthophosphate + D-Fructose 1,6-bisphosphate (R00764, EC 2.7.1.90). Catalysed by ATP-dependent phosphofructokinase / diphosphate-dependent phosphofructokinase: LBUL_1642.
  L-2-Aminoadipate <=> 2-Oxoadipate. L-2-Aminoadipate + 2-Oxoglutarate <=> 2-Oxoadipate + L-Glutamate (R01939, EC 2.6.1.39). Catalysed by 2-aminoadipate transaminase: LBUL_0737.
  (S)-Malate <=> Fumarate. (S)-Malate <=> Fumarate + H2O (R01082, EC 4.2.1.2). Catalysed by fumarate hydratase, class II: LBUL_1930.
  D-Glucose 1-phosphate <=> alpha-D-Glucose 6-phosphate (R00959, EC 5.4.2.2). Catalysed by phosphoglucomutase: LBUL_1643.
  alpha-D-Glucose 6-phosphate <=> beta-D-Glucose 6-phosphate (R02739, EC 5.3.1.9). Catalysed by glucose-6-phosphate isomerase: LBUL_0625.
  beta-D-Glucose 6-phosphate <=> D-Glucono-1,5-lactone 6-phosphate. beta-D-Glucose 6-phosphate + NADP+ <=> D-Glucono-1,5-lactone 6-phosphate + NADPH + H+ (R02736, EC 1.1.1.363, 1.1.1.49). Catalysed by glucose-6-phosphate 1-dehydrogenase: LBUL_1490.
  D-Glucono-1,5-lactone 6-phosphate <=> 6-Phospho-D-gluconate. D-Glucono-1,5-lactone 6-phosphate + H2O <=> 6-Phospho-D-gluconate (R02035, EC 3.1.1.31). Catalysed by 6-phosphogluconolactonase: LBUL_0524.
  6-Phospho-D-gluconate <=> D-Ribulose 5-phosphate. 6-Phospho-D-gluconate + NADP+ <=> D-Ribulose 5-phosphate + CO2 + NADPH + H+ (R01528, EC 1.1.1.44). Catalysed by 6-phosphogluconate dehydrogenase: LBUL_2033.
  6-Phospho-D-gluconate <=> D-Ribulose 5-phosphate. 6-Phospho-D-gluconate + NAD+ <=> D-Ribulose 5-phosphate + CO2 + NADH + H+ (R10221, EC 1.1.1.343). Catalysed by 6-phosphogluconate dehydrogenase: LBUL_2033.
  beta-D-Glucose 6-phosphate <=> D-Glucono-1,5-lactone 6-phosphate. beta-D-Glucose 6-phosphate + NAD+ <=> D-Glucono-1,5-lactone 6-phosphate + NADH + H+ (R10907, EC 1.1.1.363). Catalysed by glucose-6-phosphate 1-dehydrogenase: LBUL_1490.
  alpha-D-Glucose 6-phosphate <=> beta-D-Fructose 6-phosphate (R02740, EC 5.3.1.9). Catalysed by glucose-6-phosphate isomerase: LBUL_0625.
  alpha-D-Glucose 6-phosphate <=> D-Fructose 6-phosphate (R13199, EC 5.3.1.9). Catalysed by glucose-6-phosphate isomerase: LBUL_0625.
  D-Glucose 1-phosphate <=> D-Glucose 6-phosphate (R08639, EC 5.4.2.2). Catalysed by phosphoglucomutase: LBUL_1643.
  D-Glucose 6-phosphate <=> D-Glucose. ATP + D-Glucose <=> ADP + D-Glucose 6-phosphate (R00299, EC 2.7.1.2). Catalysed by glucokinase: LBUL_0099.
  D-Glucose 6-phosphate <=> D-Fructose 6-phosphate (R00771, EC 5.3.1.9). Catalysed by glucose-6-phosphate isomerase: LBUL_0625.
  Starch <=> Maltose + Dextrin. Starch <=> Dextrin + Maltose (R02112, EC 3.2.1.1). Catalysed by alpha-amylase: LBUL_1657.
  Maltodextrin <=> Maltose. Maltodextrin + H2O <=> Maltose (R11262, EC 3.2.1.1). Catalysed by alpha-amylase: LBUL_1657.
  L-Homoserine <=> O-Succinyl-L-homoserine. Succinyl-CoA + L-Homoserine <=> CoA + O-Succinyl-L-homoserine (R01777, EC 2.3.1.46). Catalysed by homoserine O-succinyltransferase/O-acetyltransferase: LBUL_0089, LBUL_1353.
  AMP <=> ADP. ATP + AMP <=> 2 ADP (R00127, EC 2.7.4.3). Catalysed by adenylate kinase: LBUL_0371.
  IMP <=> 1-(5'-Phosphoribosyl)-5-formamido-4-imidazolecarboxamide. IMP + H2O <=> 1-(5'-Phosphoribosyl)-5-formamido-4-imidazolecarboxamide (R01127, EC 3.5.4.10). Catalysed by phosphoribosylaminoimidazolecarboxamide formyltransferase / IMP cyclohydrolase: LBUL_1331.
  IMP <=> Xanthosine 5'-phosphate. IMP + NAD+ + H2O <=> Xanthosine 5'-phosphate + NADH + H+ (R01130, EC 1.1.1.205). Catalysed by IMP dehydrogenase: LBUL_0251.
  Xanthosine 5'-phosphate <=> Xanthine. Xanthosine 5'-phosphate + Diphosphate <=> Xanthine + 5-Phospho-alpha-D-ribose 1-diphosphate (R02142, EC 2.4.2.22, 2.4.2.8). Catalysed by hypoxanthine phosphoribosyltransferase: LBUL_0480; xanthine phosphoribosyltransferase: LBUL_0250.
  Xanthosine 5'-phosphate <=> Xanthosine. Xanthosine 5'-phosphate + H2O <=> Xanthosine + Orthophosphate (R02719, EC 3.1.3.5). Catalysed by 5'-nucleotidase: LBUL_1272.
  L-Asparagine <=> L-Aspartate. ATP + L-Aspartate + Ammonia <=> AMP + Diphosphate + L-Asparagine (R00483, EC 6.3.1.1). Catalysed by aspartate--ammonia ligase: LBUL_1110.
  L-Asparagine <=> L-Aspartate. L-Asparagine + H2O <=> L-Aspartate + Ammonia (R00485, EC 3.5.1.1). Catalysed by L-asparaginase: LBUL_0273.
  L-Asparagine <=> L-Aspartate. ATP + L-Aspartate + L-Glutamine + H2O <=> AMP + Diphosphate + L-Asparagine + L-Glutamate (R00578, EC 6.3.5.4). Catalysed by asparagine synthase (glutamine-hydrolysing): LBUL_0183.
  (S)-Lactate <=> Pyruvate. (S)-Lactate + NAD+ <=> Pyruvate + NADH + H+ (R00703, EC 1.1.1.27). Catalysed by L-lactate dehydrogenase: LBUL_0077, LBUL_0100.
  5-Phosphoribosylamine <=> 5-Phospho-alpha-D-ribose 1-diphosphate. 5-Phosphoribosylamine + Diphosphate + L-Glutamate <=> L-Glutamine + 5-Phospho-alpha-D-ribose 1-diphosphate + H2O (R01072, EC 2.4.2.14). Catalysed by amidophosphoribosyltransferase: LBUL_1334.
  L-Leucine <=> 4-Methyl-2-oxopentanoate. L-Leucine + 2-Oxoglutarate <=> 4-Methyl-2-oxopentanoate + L-Glutamate (R01090, EC 2.6.1.42). Catalysed by branched-chain amino acid aminotransferase: LBUL_1219.
  beta-D-Glucose <=> beta-D-Glucose 6-phosphate. ATP + beta-D-Glucose <=> ADP + beta-D-Glucose 6-phosphate (R01600, EC 2.7.1.2). Catalysed by glucokinase: LBUL_0099.
  Apo-[acyl-carrier protein] <=> Acyl-carrier protein. CoA + Apo-[acyl-carrier protein] <=> Adenosine 3',5'-bisphosphate + Acyl-carrier protein (R01625, EC 2.7.8.7). Catalysed by holo-[acyl-carrier protein] synthase: LBUL_0314.
  alpha-D-Glucose <=> alpha-D-Glucose 6-phosphate. ATP + alpha-D-Glucose <=> ADP + alpha-D-Glucose 6-phosphate (R01786, EC 2.7.1.2). Catalysed by glucokinase: LBUL_0099.
  5-Phosphoribosylamine <=> 5'-Phosphoribosylglycinamide. ATP + 5-Phosphoribosylamine + Glycine <=> ADP + Orthophosphate + 5'-Phosphoribosylglycinamide (R04144, EC 6.3.4.13). Catalysed by phosphoribosylamine---glycine ligase: LBUL_1330.
  5'-Phosphoribosylglycinamide <=> 5'-Phosphoribosyl-N-formylglycinamide. 10-Formyltetrahydrofolate + 5'-Phosphoribosylglycinamide <=> Tetrahydrofolate + 5'-Phosphoribosyl-N-formylglycinamide (R04325, EC 2.1.2.2). Catalysed by phosphoribosylglycinamide formyltransferase 1: LBUL_1332.
  5'-Phosphoribosyl-N-formylglycinamide <=> 2-(Formamido)-N1-(5'-phosphoribosyl)acetamidine. ATP + 5'-Phosphoribosyl-N-formylglycinamide + L-Glutamine + H2O <=> ADP + Orthophosphate + 2-(Formamido)-N1-(5'-phosphoribosyl)acetamidine + L-Glutamate (R04463, EC 6.3.5.3). Catalysed by phosphoribosylformylglycinamidine synthase subunit PurS: LBUL_1337; phosphoribosylformylglycinamidine synthase subunit PurQ / glutaminase: LBUL_1336; phosphoribosylformylglycinamidine synthase subunit PurL: LBUL_1335.
  2-(Formamido)-N1-(5'-phosphoribosyl)acetamidine <=> Aminoimidazole ribotide. ATP + 2-(Formamido)-N1-(5'-phosphoribosyl)acetamidine <=> ADP + Orthophosphate + Aminoimidazole ribotide (R04208, EC 6.3.3.1). Catalysed by phosphoribosylformylglycinamidine cyclo-ligase: LBUL_1333.
  Aminoimidazole ribotide <=> 5-Carboxyamino-1-(5-phospho-D-ribosyl)imidazole. ATP + Aminoimidazole ribotide + HCO3- <=> ADP + Orthophosphate + 5-Carboxyamino-1-(5-phospho-D-ribosyl)imidazole (R07404, EC 6.3.4.18). Catalysed by 5-(carboxyamino)imidazole ribonucleotide synthase: LBUL_1340.
  5-Carboxyamino-1-(5-phospho-D-ribosyl)imidazole <=> 1-(5-Phospho-D-ribosyl)-5-amino-4-imidazolecarboxylate (R07405, EC 5.4.99.18). Catalysed by 5-(carboxyamino)imidazole ribonucleotide mutase: LBUL_1341.
  1-(5-Phospho-D-ribosyl)-5-amino-4-imidazolecarboxylate <=> 1-(5'-Phosphoribosyl)-5-amino-4-(N-succinocarboxamide)-imidazole. ATP + 1-(5-Phospho-D-ribosyl)-5-amino-4-imidazolecarboxylate + L-Aspartate <=> ADP + Orthophosphate + 1-(5'-Phosphoribosyl)-5-amino-4-(N-succinocarboxamide)-imidazole (R04591, EC 6.3.2.6). Catalysed by phosphoribosylaminoimidazole-succinocarboxamide synthase: LBUL_1338.
  1-(5'-Phosphoribosyl)-5-amino-4-(N-succinocarboxamide)-imidazole <=> 1-(5'-Phosphoribosyl)-5-amino-4-imidazolecarboxamide. 1-(5'-Phosphoribosyl)-5-amino-4-(N-succinocarboxamide)-imidazole <=> Fumarate + 1-(5'-Phosphoribosyl)-5-amino-4-imidazolecarboxamide (R04559, EC 4.3.2.2). Catalysed by adenylosuccinate lyase: LBUL_1339.
  1-(5'-Phosphoribosyl)-5-amino-4-imidazolecarboxamide <=> 1-(5'-Phosphoribosyl)-5-formamido-4-imidazolecarboxamide. 10-Formyltetrahydrofolate + 1-(5'-Phosphoribosyl)-5-amino-4-imidazolecarboxamide <=> Tetrahydrofolate + 1-(5'-Phosphoribosyl)-5-formamido-4-imidazolecarboxamide (R04560, EC 2.1.2.3). Catalysed by phosphoribosylaminoimidazolecarboxamide formyltransferase / IMP cyclohydrolase: LBUL_1331.
  N6-Acetyl-LL-2,6-diaminoheptanedioate <=> N-Acetyl-L-2-amino-6-oxopimelate. N6-Acetyl-LL-2,6-diaminoheptanedioate + 2-Oxoglutarate <=> N-Acetyl-L-2-amino-6-oxopimelate + L-Glutamate (R04467, EC 2.6.1.-). Catalysed by aminotransferase: LBUL_0392, LBUL_1180.
  UDP-glucose <=> D-Glucose 1-phosphate. UTP + D-Glucose 1-phosphate <=> Diphosphate + UDP-glucose (R00289, EC 2.7.7.9). Catalysed by UTP--glucose-1-phosphate uridylyltransferase: LBUL_0498.
  Sucrose <=> D-Fructose. Sucrose + H2O <=> D-Fructose + D-Glucose (R00801, EC 3.2.1.20). Catalysed by alpha-glucosidase: LBUL_0170.
  Sinigrin-6-phosphate + H2O <=> Allyl isothiocyanate + Sulfate + D-Glucose 6-phosphate (R13792, EC 3.2.1.86). Catalysed by 6-phospho-beta-glucosidase: LBUL_0258.

Other genes on the map:
  LBUL_1295: phosphate:acyl-[acyl carrier protein] acyltransferase [K03621; EC 2.3.1.274]

The pathway described above: Biosynthesis of secondary metabolites - Lactobacillus delbrueckii subsp. bulgaricus ATCC BAA-365
KEGG pathway lbu01110
Class: Pathway map

Modules complete in this genome:
  Cysteine biosynthesis, serine => cysteine (M00021)
  C10-C20 isoprenoid biosynthesis, bacteria (M00364)
  Threonine biosynthesis, aspartate => homoserine => threonine (M00018)
  dTDP-L-Rha biosynthesis, Glc-1P => dTDP-L-Rha (M00793)
